One subsystem of Lactobacillus paracasei subsp. paracasei Lpp46 (Tjmoutinho/Lactobacillus), a genome-scale metabolic model of Lacticaseibacillus paracasei subsp. paracasei Lpp46: 7 reactions and 9 genes.
The model file names no subsystems; reactions are grouped by the subsystem or pathway that their identifiers have in BiGG, VMH, KEGG or MetaCyc, so a group may be only a fragment of its pathway.

reaction | equation | compartment | EC | gene rule | PMID
Shikimate:NADP+ 3-oxidoreductase | NADP + Shikimate ⇌ NADPH + H+ + 3-Dehydroshikimate | cytosol | 1.1.1.25, 1.1.1.282 | 1256222_._3_._peg_._843 or 1256222_._3_._peg_._845 | -
L-arogenate:2-oxoglutarate aminotransferase | Oxaloacetate + Pretyrosine ⇌ L-Aspartate + Prephenate | cytosol | 2.6.1.57, 2.6.1.78 | 1256222_._3_._peg_._1614 or 1256222_._3_._peg_._66 | -
N-(5-Phospho-D-ribosyl)anthranilate:pyrophosphate phosphoribosyl-transferase | Anthranilate + PRPP → PPi + H+ + N-5-phosphoribosyl-anthranilate | cytosol | 2.4.2.18 | 1256222_._3_._peg_._563 | -
N-(5-Phospho-beta-D-ribosyl)anthranilate ketol-isomerase | N-5-phosphoribosyl-anthranilate ⇌ 1-(2-carboxyphenylamino)-1-deoxyribulose 5-phosphate | cytosol | 5.3.1.24 | 1256222_._3_._peg_._561 | -
1-(2-Carboxyphenylamino)-1-deoxy-D-ribulose-5-phosphate carboxy-lyase(cyclizing) | H+ + 1-(2-carboxyphenylamino)-1-deoxyribulose 5-phosphate → H2O + CO2 + Indoleglycerol phosphate | cytosol | 4.1.1.48 | 1256222_._3_._peg_._562 | -
(1S,2R)-1-C-(indol-3-yl)glycerol 3-phosphate D-glyceraldehyde-3-phosphate-lyase | Indoleglycerol phosphate ⇌ Glyceraldehyde3-phosphate + indol | cytosol | 4.1.2.8, 4.2.1.20 | 1256222_._3_._peg_._559 and 1256222_._3_._peg_._560 | -
L-serine hydro-lyase (adding indole; L-tryptophan-forming) | L-Serine + indol → H2O + L-Tryptophan | cytosol | 4.2.1.122, 4.2.1.20 | 1256222_._3_._peg_._559 and 1256222_._3_._peg_._560 | -

Subsystem: Phenylalanine, tyrosine and tryptophan biosynthesis